A KEGG organism pathway
Organism: Pseudomonas sp. W03 (Prokaryotes > Bacteria > other Gammaproteobacteria > Pseudomonas)
The steps and any description are KEGG's general ones. This genome's genes are matched to them by orthology.

## Genes
- mutS (SD196_20395): (GenBank) DNA mismatch repair protein MutS [K03555]
- mutL (SD196_24410): (GenBank) DNA mismatch repair endonuclease MutL [K03572]
- uvrD (SD196_27075): (GenBank) DNA helicase II [K03657; EC 5.6.2.4]
- sbcB (SD196_22370): (GenBank) exodeoxyribonuclease I [K01141; EC 3.1.11.1]
- xseA (SD196_21150): (GenBank) exodeoxyribonuclease VII large subunit [K03601; EC 3.1.11.6]
- SD196_03985: exodeoxyribonuclease VII small subunit [K03602; EC 3.1.11.6]
- recJ (SD196_20970): (GenBank) single-stranded-DNA-specific exonuclease RecJ [K07462; EC 3.1.-.-]
- ssb (SD196_03185): (GenBank) single-stranded DNA-binding protein [K03111]
- dnaE (SD196_20495): (GenBank) DNA polymerase III subunit alpha [K02337; EC 2.7.7.7]
- dnaN (SD196_00010): (GenBank) DNA polymerase III subunit beta [K02338; EC 2.7.7.7]
- dnaX (SD196_17795): (GenBank) DNA polymerase III subunit gamma/tau [K02343; EC 2.7.7.7]
- holA (SD196_03600): (GenBank) DNA polymerase III subunit delta [K02340; EC 2.7.7.7]
- SD196_18550: DNA polymerase III subunit delta' [K02341; EC 2.7.7.7]
- SD196_08220: 3'-5' exonuclease [K02342; EC 2.7.7.7]
- dnaQ (SD196_10985): (GenBank) DNA polymerase III subunit epsilon [K02342; EC 2.7.7.7]
- SD196_21420: DNA polymerase III subunit chi [K02339; EC 2.7.7.7]
- ligA (SD196_17825): (GenBank) NAD-dependent DNA ligase LigA [K01972; EC 6.5.1.2]
- ligB (SD196_24955): (GenBank) NAD-dependent DNA ligase LigB [K01972; EC 6.5.1.2]

The pathway described above: Mismatch repair - Pseudomonas sp. W03
KEGG pathway pswo03430
Class: Genetic Information Processing > Replication and repair

DNA mismatch repair (MMR) is a highly conserved biological pathway that plays a key role in maintaining genomic stability. MMR corrects DNA mismatches generated during DNA replication, thereby preventing mutations from becoming permanent in dividing cells. MMR also suppresses homologous recombination and was recently shown to play a role in DNA damage signaling. Defects in MMR are associated with genome-wide instability, predisposition to certain types of cancer including HNPCC, resistance to certain chemotherapeutic agents, and abnormalities in meiosis and sterility in mammalian systems. The Escherichia coli MMR pathway has been extensively studied and is well characterized. In E. coli, the mismatch-activated MutS-MutL-ATP complex licenses MutH to incise the nearest unmethylated GATC sequence. UvrD and an exonuclease generate a gap. This gap is filled by pol III and DNA ligase. The GATC sites are then methylated by Dam. Several human MMR proteins have been identified based on their homology to E. coli MMR proteins. These include human homologs of MutS and MutL. Although E. coli MutS and MutL proteins are homodimers, human MutS and MutL homologs are heterodimers. The role of hemimethylated dGATC sites as a signal for strand discrimination is not conserved from E. coli to human. Human MMR is presumed to be nick-directed in vivo, and is thought to discriminate daughter and template strands using a strand-specific nick.
